Pentose phosphate pathway in Denitrobacterium detoxificans
Subsystem of 79604.0 (lanl/friendlyNets), a genome-scale metabolic model of Denitrobacterium detoxificans. It holds 6 reactions and 6 genes.
The model file names no subsystems; reactions are grouped by the subsystem or pathway that their identifiers have in BiGG, VMH, KEGG or MetaCyc, so a group may be only a fragment of its pathway.

- Sedoheptulose7-phosphate + Glyceraldehyde3-phosphate <=> D-Erythrose4-phosphate + D-fructose-6-phosphate in the cytosol. sedoheptulose-7-phosphate:D-glyceraldehyde-3-phosphate glyceronetransferase (EC 2.2.1.2), encoded by WP_066665088.1.
- Glyceraldehyde3-phosphate + Sedoheptulose7-phosphate <=> ribose-5-phosphate + D-Xylulose5-phosphate in the cytosol. Sedoheptulose-7-phosphate:D-glyceraldehyde-3-phosphate glycolaldehyde transferase (EC 2.2.1.1), encoded by WP_066661714.1 or WP_066661716.1.
- ribose-5-phosphate <=> D-Ribulose5-phosphate in the cytosol. D-ribose-5-phosphate aldose-ketose-isomerase (EC 5.3.1.6), encoded by WP_066663790.1.
- D-Ribulose5-phosphate <=> D-Xylulose5-phosphate in the cytosol. D-Ribulose-5-phosphate 3-epimerase (EC 5.1.3.1), encoded by WP_066662353.1.
- ATP + ribose-5-phosphate <=> AMP + H+ + PRPP in the cytosol. ATP:D-ribose-5-phosphate diphosphotransferase (EC 2.7.6.1), encoded by WP_205630839.1.
- Glyceraldehyde3-phosphate + Sedoheptulose7-phosphate => D-Erythrose4-phosphate + 6-O-phosphonato-beta-D-fructofuranose in the cytosol. TRANSALDOL-RXN (EC 2.2.1.2), no gene assigned.